# Peptidoglycan biosynthesis - Bacillus sp. JS
KEGG pathway bjs00550
Organism: Bacillus sp. JS (Prokaryotes > Bacteria > Bacilli > Bacillus)
Derived from the reference map by orthology, which does not show that the pathway is active here.
Class: Metabolism > Glycan biosynthesis and metabolism

Peptidoglycan is a macromolecule made of long aminosugar strands cross-linked by short peptides. It forms the cell wall in bacteria surrounding the cytoplasmic membrane. The glycan strands are typically comprised of repeating N-acetylglucosamine (GlcNAc) and N-acetylmuramic acid (MurNAc) disaccharides. Each MurNAc is linked to a peptide of three to five amino acid residues. Disaccharide subunits are first assembled on the cytoplasmic side of the bacterial membrane on a polyisoprenoid anchor (lipid I and II). Polymerization of disaccharide subunits by transglycosylases and cross-linking of glycan strands by transpeptidases occur on the other side of the membrane. Bacterial cell wall biosynthesis inhibitors form a major class of antibiotics.

Reactions:
* UDP-N-acetyl-alpha-D-glucosamine => UDP-N-acetyl-3-(1-carboxyvinyl)-D-glucosamine. Phosphoenolpyruvate + UDP-N-acetyl-alpha-D-glucosamine <=> UDP-N-acetyl-3-(1-carboxyvinyl)-D-glucosamine + Orthophosphate (R00660, EC 2.5.1.7). Catalysed by UDP-N-acetylglucosamine 1-carboxyvinyltransferase: MY9_3757, MY9_3793.
* UDP-N-acetyl-3-(1-carboxyvinyl)-D-glucosamine => UDP-N-acetylmuramate. UDP-N-acetylmuramate + NAD+ <=> UDP-N-acetyl-3-(1-carboxyvinyl)-D-glucosamine + NADH + H+ (R03191, EC 1.3.1.98). Catalysed by UDP-N-acetylmuramate dehydrogenase: MY9_1667.
* UDP-N-acetylmuramate => UDP-N-acetylmuramoyl-L-alanine. ATP + UDP-N-acetylmuramate + L-Alanine <=> ADP + Orthophosphate + UDP-N-acetylmuramoyl-L-alanine (R03193, EC 6.3.2.8). Catalysed by UDP-N-acetylmuramate--alanine ligase: MY9_2982.
* UDP-N-acetylmuramoyl-L-alanine => UDP-N-acetylmuramoyl-L-alanyl-D-glutamate. ATP + UDP-N-acetylmuramoyl-L-alanine + D-Glutamate <=> ADP + Orthophosphate + UDP-N-acetylmuramoyl-L-alanyl-D-glutamate (R02783, EC 6.3.2.9). Catalysed by UDP-N-acetylmuramoylalanine--D-glutamate ligase: MY9_1664.
* UDP-N-acetylmuramoyl-L-alanyl-gamma-D-glutamyl-L-lysine + D-Alanyl-D-alanine => UDPMurNAc(oyl-L-Ala-D-gamma-Glu-L-Lys-D-Ala-D-Ala). ATP + UDP-N-acetylmuramoyl-L-alanyl-gamma-D-glutamyl-L-lysine + D-Alanyl-D-alanine <=> ADP + Orthophosphate + UDPMurNAc(oyl-L-Ala-D-gamma-Glu-L-Lys-D-Ala-D-Ala) (R04573, EC 6.3.2.10). Catalysed by UDP-N-acetylmuramoyl-tripeptide--D-alanyl-D-alanine ligase: MY9_0480.
* UDPMurNAc(oyl-L-Ala-D-gamma-Glu-L-Lys-D-Ala-D-Ala) + di-trans,poly-cis-Undecaprenyl phosphate => MurAc(oyl-L-Ala-D-gamma-Glu-L-Lys-D-Ala-D-Ala)-diphospho-undecaprenol. UDPMurNAc(oyl-L-Ala-D-gamma-Glu-L-Lys-D-Ala-D-Ala) + di-trans,poly-cis-Undecaprenyl phosphate <=> UMP + MurAc(oyl-L-Ala-D-gamma-Glu-L-Lys-D-Ala-D-Ala)-diphospho-undecaprenol (R05629, EC 2.7.8.13). Catalysed by phospho-N-acetylmuramoyl-pentapeptide-transferase: MY9_1663.
* MurAc(oyl-L-Ala-D-gamma-Glu-L-Lys-D-Ala-D-Ala)-diphospho-undecaprenol => Undecaprenyl-diphospho-N-acetylmuramoyl-(N-acetylglucosamine)-L-alanyl-gamma-D-glutamyl-L-lysyl-D-alanyl-D-alanine. MurAc(oyl-L-Ala-D-gamma-Glu-L-Lys-D-Ala-D-Ala)-diphospho-undecaprenol + UDP-N-acetyl-alpha-D-glucosamine <=> Undecaprenyl-diphospho-N-acetylmuramoyl-(N-acetylglucosamine)-L-alanyl-gamma-D-glutamyl-L-lysyl-D-alanyl-D-alanine + UDP (R05662, EC 2.4.1.227). Catalysed by UDP-N-acetylglucosamine--N-acetylmuramyl-(pentapeptide) pyrophosphoryl-undecaprenol N-acetylglucosamine transferase: MY9_1666.
* UDP-N-acetylmuramoyl-L-alanyl-D-glutamate => UDP-N-acetylmuramoyl-L-alanyl-gamma-D-glutamyl-meso-2,6-diaminopimelate. ATP + UDP-N-acetylmuramoyl-L-alanyl-D-glutamate + meso-2,6-Diaminoheptanedioate <=> ADP + Orthophosphate + UDP-N-acetylmuramoyl-L-alanyl-gamma-D-glutamyl-meso-2,6-diaminopimelate (R02788, EC 6.3.2.13). Catalysed by UDP-N-acetylmuramoyl-L-alanyl-D-glutamate--2,6-diaminopimelate ligase: MY9_1661.
* UDP-N-acetylmuramoyl-L-alanyl-gamma-D-glutamyl-meso-2,6-diaminopimelate + D-Alanyl-D-alanine => UDP-N-acetylmuramoyl-L-alanyl-D-glutamyl-6-carboxy-L-lysyl-D-alanyl-D-alanine. ATP + UDP-N-acetylmuramoyl-L-alanyl-gamma-D-glutamyl-meso-2,6-diaminopimelate + D-Alanyl-D-alanine <=> ADP + Orthophosphate + UDP-N-acetylmuramoyl-L-alanyl-D-glutamyl-6-carboxy-L-lysyl-D-alanyl-D-alanine (R04617, EC 6.3.2.10). Catalysed by UDP-N-acetylmuramoyl-tripeptide--D-alanyl-D-alanine ligase: MY9_0480.
* UDP-N-acetylmuramoyl-L-alanyl-D-glutamyl-6-carboxy-L-lysyl-D-alanyl-D-alanine + di-trans,poly-cis-Undecaprenyl phosphate => Undecaprenyl-diphospho-N-acetylmuramoyl-L-alanyl-D-glutamyl-meso-2,6-diaminopimeloyl-D-alanyl-D-alanine. UDP-N-acetylmuramoyl-L-alanyl-D-glutamyl-6-carboxy-L-lysyl-D-alanyl-D-alanine + di-trans,poly-cis-Undecaprenyl phosphate <=> UMP + Undecaprenyl-diphospho-N-acetylmuramoyl-L-alanyl-D-glutamyl-meso-2,6-diaminopimeloyl-D-alanyl-D-alanine (R05630, EC 2.7.8.13). Catalysed by phospho-N-acetylmuramoyl-pentapeptide-transferase: MY9_1663.
* Undecaprenyl-diphospho-N-acetylmuramoyl-L-alanyl-D-glutamyl-meso-2,6-diaminopimeloyl-D-alanyl-D-alanine => Undecaprenyl-diphospho-N-acetylmuramoyl-(N-acetylglucosamine)-L-alanyl-D-glutamyl-meso-2,6-diaminopimeloyl-D-alanyl-D-alanine. Undecaprenyl-diphospho-N-acetylmuramoyl-L-alanyl-D-glutamyl-meso-2,6-diaminopimeloyl-D-alanyl-D-alanine + UDP-N-acetyl-alpha-D-glucosamine <=> Undecaprenyl-diphospho-N-acetylmuramoyl-(N-acetylglucosamine)-L-alanyl-D-glutamyl-meso-2,6-diaminopimeloyl-D-alanyl-D-alanine + UDP (R05032, EC 2.4.1.227). Catalysed by UDP-N-acetylglucosamine--N-acetylmuramyl-(pentapeptide) pyrophosphoryl-undecaprenol N-acetylglucosamine transferase: MY9_1666.
* UDP-N-acetyl-3-(1-carboxyvinyl)-D-glucosamine => UDP-N-acetylmuramate. UDP-N-acetylmuramate + NADP+ <=> UDP-N-acetyl-3-(1-carboxyvinyl)-D-glucosamine + NADPH + H+ (R03192, EC 1.3.1.98). Catalysed by UDP-N-acetylmuramate dehydrogenase: MY9_1667.
* D-Alanine <=> D-Alanyl-D-alanine. ATP + 2 D-Alanine <=> ADP + Orthophosphate + D-Alanyl-D-alanine (R01150, EC 6.3.2.4). Catalysed by D-alanine-D-alanine ligase: MY9_0479.
* di-trans,poly-cis-Undecaprenol => di-trans,poly-cis-Undecaprenyl phosphate. ATP + di-trans,poly-cis-Undecaprenol <=> ADP + di-trans,poly-cis-Undecaprenyl phosphate (R05626, EC 2.7.1.66). Catalysed by undecaprenol kinase: MY9_2555.
* trans,trans-Farnesyl diphosphate => di-trans,poly-cis-Undecaprenyl diphosphate. trans,trans-Farnesyl diphosphate + 8 Isopentenyl diphosphate <=> di-trans,poly-cis-Undecaprenyl diphosphate + 8 Diphosphate (R06447, EC 2.5.1.31). Catalysed by undecaprenyl diphosphate synthase: MY9_1800.
* di-trans,poly-cis-Undecaprenyl diphosphate => di-trans,poly-cis-Undecaprenyl phosphate. di-trans,poly-cis-Undecaprenyl diphosphate + H2O <=> di-trans,poly-cis-Undecaprenyl phosphate + Orthophosphate (R05627, EC 3.6.1.27). Catalysed by undecaprenyl-diphosphatase: MY9_3123; undecaprenyl-diphosphatase: MY9_3722.

Other genes on the map:
* MY9_2237: penicillin-binding protein [K05366; EC 2.4.99.28, 3.4.16.4]
* MY9_1111: penicillin-binding protein 2C [K12555; EC 2.4.99.28, 3.4.16.4]
* MY9_3161: penicillin binding protein [K18770; EC 2.4.99.28, 3.4.16.4]
* MY9_3837: hypothetical protein [K21464; EC 2.4.99.28, 3.4.16.4]
* MY9_1659: penicillin-binding protein 2B [K08724]
* MY9_1660: stage V sporulation protein D [K08384]
* MY9_2524: penicillin-binding protein [K21465]
* MY9_1534: penicillin-binding protein dimerization domain-containing protein [K21466]
* MY9_0010: DacA [K07258; EC 3.4.16.4]
* MY9_2363: D-alanyl-D-alanine carboxypeptidase [K07258; EC 3.4.16.4]
* MY9_2332: D-alanyl-D-alanine carboxypeptidase [K07258; EC 3.4.16.4]
* MY9_2004: D-alanyl-D-alanine carboxypeptidase/D-alanyl-D-alanine-endopeptidase [K07259; EC 3.4.16.4, 3.4.21.-]
* MY9_0172: beta-lactamase [K21469; EC 3.4.16.4]
* MY9_2147: D-alanyl-D-alanine carboxypeptidase lipoprotein [K07260; EC 3.4.17.14]
